Vitamin B12 metabolism in Enterococcus faecalis TX0860
Subsystem of AGORA2 Enterococcus faecalis TX0860, a genome-scale metabolic model of Enterococcus faecalis TX0860, version 2.01. It holds 12 reactions and 2 genes.

reaction | equation | compartment | EC | gene rule | PMID
adenosylcobinamide amidohydrolase | adenosyl-cobyric acid + 1-Aminopropan-2-ol ⇌ Adenosyl cobinamide + H2O | cytosol | 3.5.1.90 | WP_002358005.1 | -
Adenosyl cobinamide kinase | Adenosyl cobinamide + ATP → Adenosyl cobinamide phosphate + ADP + H+ | cytosol | 2.7.1.156 | - | -
Adenosyl cobinamide phosphate guanyltransferase | Adenosyl cobinamide phosphate + GTP + H+ → Adenosine-GDP-cobinamide + Diphosphate | cytosol | 2.7.1.156 | - | -
Adenosylcobalamin 5-phosphate synthase | Adenosine-GDP-cobinamide + N1-(alpha-D-ribosyl)-5,6-dimethylbenzimidazole → Adenosylcobalamin + GMP + H+ | cytosol | 3.1.3.73 | - | -
Cobinamide adenyltransferase | ATP + Cobinamide + H+ ⇌ Adenosyl cobinamide + triphosphate(5-) | cytosol | 2.5.1.17 | - | -
Oxygen Independent coproporphyrinogen-III oxidase | 2 S-Adenosyl-L-methionine + Coproporphyrinogen III → 2 CO2 + 2 5-Deoxyadenosine + 2 L-methionine + Protoporphyrinogen IX | cytosol | 1.3.99.22 | - | -
protoporphyrinogen oxidase (anaerobic) | 3 Fumarate + Protoporphyrinogen IX → Protoporphyrin + 3 Succinate | cytosol | 1.3.3.4 | - | -
cob(I)yrinic acid a,c-diamide adenosyltransferase | ATP + Cob(I)yrinate a,c diamide + H+ → Adenosyl cobyrinate diamide + triphosphate(5-) | cytosol | 2.5.1.17 | 749512.3.303_31.peg | -
alpha-ribazole 5-phosphate phosphatase | N1-(5-Phospho-alpha-D-ribosyl)-5,6-dimethylbenzimidazole + H2O → phosphate + N1-(alpha-D-ribosyl)-5,6-dimethylbenzimidazole | cytosol | 3.1.3.- | - | -
uroporphyrinogen methyltransferase | 2 S-Adenosyl-L-methionine + Uroporphyrinogen III → 2 S-Adenosyl-L-homocysteine + dihydrosirohydrochlorin + H+ | cytosol | 2.1.1.107 | - | -
sirohydrochlorin dehydrogenase (NAD) | dihydrosirohydrochlorin + NAD+ → H+ + NADH + sirohydrochlorin | cytosol | 1.3.1.76, 2.1.1.107 | - | -
sirohydrochlorin ferrochelatase | Fe2+ + sirohydrochlorin → 3 H+ + Siroheme | cytosol | 2.1.1.107, 1.3.1.76, 4.99.1.4 | - | -

Genes: WP_002358005.1, 749512.3.303_31.peg